A KEGG organism pathway
Organism: Chryseobacterium sp. 3008163 (Prokaryotes > Bacteria > Bacteroidota > Chryseobacterium)
Genes are placed on KEGG's reference pathway by orthology. The organism may not use every step.
Only part of this genome's gene assignments is listed here.

## Reaction sequence 1 (genes listed for only part of it)
1. L-Aspartate => 4-Phospho-L-aspartate. ATP + L-Aspartate <=> ADP + 4-Phospho-L-aspartate (R00480, EC 2.7.2.4). Catalysed by aspartate kinase: EAG08_05290.
2. 4-Phospho-L-aspartate => L-Aspartate 4-semialdehyde. L-Aspartate 4-semialdehyde + Orthophosphate + NADP+ <=> 4-Phospho-L-aspartate + NADPH + H+ (R02291, EC 1.2.1.11). Catalysed by aspartate-semialdehyde dehydrogenase: EAG08_09695.
3. L-Aspartate 4-semialdehyde => (2S,4S)-4-Hydroxy-2,3,4,5-tetrahydrodipicolinate. L-Aspartate 4-semialdehyde + Pyruvate <=> (2S,4S)-4-Hydroxy-2,3,4,5-tetrahydrodipicolinate + H2O (R10147, EC 4.3.3.7). Catalysed by 4-hydroxy-tetrahydrodipicolinate synthase: EAG08_06245.
4. (2S,4S)-4-Hydroxy-2,3,4,5-tetrahydrodipicolinate => 2,3,4,5-Tetrahydrodipicolinate. 2,3,4,5-Tetrahydrodipicolinate + NAD+ + H2O <=> (2S,4S)-4-Hydroxy-2,3,4,5-tetrahydrodipicolinate + NADH + H+ (R04198, EC 1.17.1.8). Catalysed by 4-hydroxy-tetrahydrodipicolinate reductase: dapB (EAG08_03815), dapB (EAG08_16905). Alternatively: 2,3,4,5-Tetrahydrodipicolinate + NADP+ + H2O <=> (2S,4S)-4-Hydroxy-2,3,4,5-tetrahydrodipicolinate + NADPH + H+ (R04199, EC 1.17.1.8). Catalysed by 4-hydroxy-tetrahydrodipicolinate reductase: dapB.
5. 2,3,4,5-Tetrahydrodipicolinate => N-Succinyl-2-L-amino-6-oxoheptanedioate. Succinyl-CoA + 2,3,4,5-Tetrahydrodipicolinate + H2O <=> CoA + N-Succinyl-2-L-amino-6-oxoheptanedioate (R04365, EC 2.3.1.117). Catalysed by 2,3,4,5-tetrahydropyridine-2,6-dicarboxylate N-succinyltransferase: EAG08_21175.
6. N-Succinyl-2-L-amino-6-oxoheptanedioate <=> N-Succinyl-LL-2,6-diaminoheptanedioate. N-Succinyl-LL-2,6-diaminoheptanedioate + 2-Oxoglutarate <=> N-Succinyl-2-L-amino-6-oxoheptanedioate + L-Glutamate (R04475, EC 2.6.1.17). Catalysed by acetylornithine/N-succinyldiaminopimelate aminotransferase: EAG08_15170.
7. N-Succinyl-LL-2,6-diaminoheptanedioate => LL-2,6-Diaminoheptanedioate. Reaction R02734.
8. LL-2,6-Diaminoheptanedioate <=> meso-2,6-Diaminoheptanedioate (R02735, EC 5.1.1.7). Catalysed by diaminopimelate epimerase: EAG08_02405.
9. meso-2,6-Diaminoheptanedioate => L-Lysine. Reaction R00451.

## Further reactions
  meso-2,6-Diaminoheptanedioate => UDP-N-acetylmuramoyl-L-alanyl-gamma-D-glutamyl-meso-2,6-diaminopimelate. ATP + UDP-N-acetylmuramoyl-L-alanyl-D-glutamate + meso-2,6-Diaminoheptanedioate <=> ADP + Orthophosphate + UDP-N-acetylmuramoyl-L-alanyl-gamma-D-glutamyl-meso-2,6-diaminopimelate (R02788, EC 6.3.2.13). Catalysed by UDP-N-acetylmuramoyl-L-alanyl-D-glutamate--2,6-diaminopimelate ligase: EAG08_11630.
  UDP-N-acetylmuramoyl-L-alanyl-gamma-D-glutamyl-meso-2,6-diaminopimelate => UDP-N-acetylmuramoyl-L-alanyl-D-glutamyl-6-carboxy-L-lysyl-D-alanyl-D-alanine. ATP + UDP-N-acetylmuramoyl-L-alanyl-gamma-D-glutamyl-meso-2,6-diaminopimelate + D-Alanyl-D-alanine <=> ADP + Orthophosphate + UDP-N-acetylmuramoyl-L-alanyl-D-glutamyl-6-carboxy-L-lysyl-D-alanyl-D-alanine (R04617, EC 6.3.2.10). Catalysed by UDP-N-acetylmuramoyl-tripeptide--D-alanyl-D-alanine ligase: murF (EAG08_16620).

Name of this pathway: Lysine biosynthesis - Chryseobacterium sp. 3008163
KEGG pathway chrs00300
Class: Metabolism > Amino acid metabolism
